Cysteine and methionine metabolism in Desulfarculus baarsii DSM 2075
Subsystem of KBase model GCF_000143965.1, a genome-scale metabolic model of Desulfarculus baarsii DSM 2075. It holds 10 reactions and 14 genes.
The model file names no subsystems; reactions are grouped by the subsystem or pathway that their identifiers have in BiGG, VMH, KEGG or MetaCyc, so a group may be only a fragment of its pathway.

1. acetyl-CoA:L-serine O-acetyltransferase, EC 2.3.1.30
   Acetyl-CoA + L-Serine → CoA + O-Acetyl-L-serine  (cytosol)
   Genes: DEBA_RS05875

2. O3-acetyl-L-serine:hydrogen-sulfide 2-amino-2-carboxyethyltransferase, EC 2.5.1.47, 2.5.1.65
   H2S + O-Acetyl-L-serine → Acetate + L-Cysteine  (cytosol)
   Genes: DEBA_RS16305 and DEBA_RS05880

3. 5-Methylthio-5-deoxy-D-ribose-1-phosphate ketol-isomerase, EC 5.3.1.23
   methylthioribose-1-phosphate ⇌ methylthioribulose-1-phosphate  (cytosol)
   Genes: DEBA_RS04250

4. Acetyl-CoA:L-homoserine O-acetyltransferase, EC 2.3.1.31
   Acetyl-CoA + L-Homoserine → CoA + O-Acetyl-L-homoserine  (cytosol)
   Genes: DEBA_RS12480

5. O-acetyl-L-homoserine:hydrogen sulfide S-(3-amino-3-carboxypropyl)transferase, EC 2.5.1.49, 4.2.99.10
   H2S + O-Acetyl-L-homoserine → Acetate + Homocysteine  (cytosol)

6. 5-Methyltetrahydrofolate:L-homocysteine S-methyltransferase, EC 2.1.1.13
   Homocysteine + 5-Methyltetrahydrofolate ⇌ L-Methionine + Tetrahydrofolate  (cytosol)
   Genes: DEBA_RS05030 and DEBA_RS08240 and DEBA_RS08260 and DEBA_RS08255

7. ATP:L-methionine S-adenosyltransferase, EC 2.5.1.6
   H2O + ATP + L-Methionine → Phosphate + PPi + S-Adenosyl-L-methionine + H+  (cytosol)
   Genes: DEBA_RS04700

8. S-adenosyl-L-methionine carboxy-lyase [(5-deoxy-5-adenosyl)(3-aminopropyl)methylsulfonium-forming], EC 4.1.1.50
   S-Adenosyl-L-methionine + H+ → CO2 + S-Adenosylmethioninamine  (cytosol)
   Genes: DEBA_RS15540

9. S-Adenosylmethioninamine:putrescine 3-aminopropyltransferase, EC 2.5.1.16
   Putrescine + S-Adenosylmethioninamine → H+ + 5-Methylthioadenosine + Spermidine  (cytosol)
   Genes: DEBA_RS15535 and DEBA_RS02910

10. S-Adenosyl-L-homocysteine hydrolase, EC 3.3.1.1
   H2O + S-Adenosyl-homocysteine ⇌ Homocysteine + Adenosine  (cytosol)
   Genes: DEBA_RS04695